One subsystem of Model Exported from COBRA Toolbox (hongzhonglu/yeast_GEM_multi_omics_analysis), a genome-scale metabolic model of Saccharomyces cerevisiae S288C: 67 reactions and 42 genes.

reaction | equation | compartment | EC | gene rule | PMID
3',5'-cyclic-nucleotide phosphodiesterase | 3',5'-cyclic AMP + H2O → AMP + H+ | cytoplasm | - | PDE1 or PDE2 | -
3',5'-cyclic-nucleotide phosphodiesterase | 3',5'-cyclic dAMP + H2O → dAMP + H+ | cytoplasm | - | PDE2 | -
deoxyadenylate kinase | ATP + dAMP ⇌ ADP + dADP | cytoplasm | - | FAP7 | -
guanylate kinase (GMP:dATP) | dATP + GMP ⇌ dADP + GDP | cytoplasm | - | GUK1 | -
dADP deamination | dADP + H+ + H2O → ammonium + dIDP | cytoplasm | - | - | -
3',5'-cyclic-nucleotide phosphodiesterase | 3',5'-cyclic IMP + H2O → H+ + IMP | cytoplasm | - | PDE2 | -
adenylosuccinate synthase | GTP + IMP + L-aspartate → adenylo-succinate + GDP + 2 H+ + phosphate | cytoplasm | - | ADE12 | -
adenylosuccinate lyase | adenylo-succinate ⇌ AMP + fumarate | cytoplasm | - | ADE13 | -
IMP dehydrogenase | H2O + IMP + NAD → H+ + NADH + xanthosine-5-phosphate | cytoplasm | - | IMD2 or IMD3 or IMD4 | -
GMP synthase | ATP + H2O + L-glutamine + xanthosine-5-phosphate → AMP + diphosphate + GMP + 2 H+ + L-glutamate | cytoplasm | - | GUA1 | -
guanylate kinase | ATP + GMP → ADP + GDP | cytoplasm | - | GUK1 | -
5'-nucleotidase (XMP) | H2O + xanthosine-5-phosphate → phosphate + xanthosine | cytoplasm | - | - | -
inosine monophosphate cyclohydrolase | phosphoribosyl-formamido-carboxamide ⇌ H2O + IMP | cytoplasm | - | ADE16 or ADE17 | -
3',5'-cyclic-nucleotide phosphodiesterase | 3',5'-cyclic GMP + H2O → GMP + H+ | cytoplasm | - | PDE2 | -
3',5'-cyclic-nucleotide phosphodiesterase | 3',5'-cyclic CMP + H2O → CMP + H+ | cytoplasm | - | PDE2 | -
adenylate kinase | AMP + ATP → 2 ADP | cytoplasm | - | FAP7 or ADK1 | -
ATP adenylyltransferase | ADP + GTP + H+ → P1-(5'-adenosyl),P4-(5'-guanosyl) tetraphosphate + phosphate | cytoplasm | - | APA1 | -
ATP adenylyltransferase | GDP + GTP + H+ → P(1),P(4)-bis(5'-guanosyl) tetraphosphate + phosphate | cytoplasm | - | APA1 | -
deoxyadenosine deaminase | 2'-deoxyadenosine + H+ + H2O → 2'-deoxyinosine + ammonium | cytoplasm | - | AAH1 | -
guanine phosphoribosyltransferase | guanine + PRPP → diphosphate + GMP | cytoplasm | - | HPT1 | -
nucleoside diphosphatase | ADP + H2O → AMP + H+ + phosphate | cytoplasm | - | YND1 | -
nucleoside diphosphatase | GDP + H2O → GMP + H+ + phosphate | cytoplasm | - | YND1 | -
nucleoside diphosphate kinase | ATP + GDP → ADP + GTP | cytoplasm | - | YNK1 | -
nucleoside triphosphatase | GTP + H2O → GDP + H+ + phosphate | cytoplasm | - | FUN12 or DNM1 or YND1 | -
nucleoside-diphosphatase (GDP), Golgi | GDP + H2O → GMP + H+ + phosphate | cytoplasm | - | GDA1 | -
phosphoribosylpyrophosphate amidotransferase | H2O + L-glutamine + PRPP → 5-phosphoribosylamine + diphosphate + L-glutamate | cytoplasm | - | ADE4 | -
phosphoribosylglycinamidine synthetase | 5-phosphoribosylamine + ATP + L-glycine → 5-phospho-ribosyl-glycineamide + ADP + H+ + phosphate | cytoplasm | - | ADE57 | -
glycinamide ribotide transformylase | 10-formyl-THF + 5-phospho-ribosyl-glycineamide → 5'-phosphoribosyl-N-formylglycineamide + H+ + THF | cytoplasm | - | ADE8 | -
5'-phosphoribosylformyl glycinamidine synthetase | 5'-phosphoribosyl-N-formylglycineamide + ATP + H2O + L-glutamine → 5'-phosphoribosyl-N-formylglycineamidine + ADP + H+ + L-glutamate + phosphate | cytoplasm | - | ADE6 | -
phopshoribosylaminoimidazole synthetase | 5'-phosphoribosyl-N-formylglycineamidine + ATP → 5'-phosphoribosyl-5-aminoimidazole + ADP + H+ + phosphate | cytoplasm | - | ADE57 | -
phosphoribosylaminoimidazole-carboxylase | 5'-phosphoribosyl-5-aminoimidazole + CO2 → H+ + phosphoribosyl-carboxy-aminoimidazole | cytoplasm | - | ADE2 | -
phosphoribosyl amino imidazolesuccinocarbozamide synthetase | ATP + L-aspartate + phosphoribosyl-carboxy-aminoimidazole → 5'-phosphoribosyl-4-(N-succinocarboxamide)-5-aminoimidazole + ADP + 2 H+ + phosphate | cytoplasm | - | ADE1 | -
adenylosuccinate lyase (AICAR) | 5'-phosphoribosyl-4-(N-succinocarboxamide)-5-aminoimidazole → AICAR + fumarate | cytoplasm | - | ADE13 | -
phosphoribosylaminoimidazolecarboxamide formyltransferase | 10-formyl-THF + AICAR ⇌ phosphoribosyl-formamido-carboxamide + THF | cytoplasm | - | ADE16 or ADE17 | -
ribonucleoside-triphosphate reductase (ATP) | ATP + H+ + TRX1 → dATP + H2O + TRX1 disulphide | cytoplasm | - | TRX2 | -
dATP deamination | dATP + H+ + H2O → ammonium + dITP | cytoplasm | - | - | -
Endopolyphosphatase (EC 3.6.1.10) (Deoxyadenosine triphosphate phosphohydrolase) (dATP phosphohydrolase) (EC 3.6.1.-) (Exopolyphosphatase) (EC 3.6.1.11) (Phosphate metabolism protein 5) | dATP + H2O → dADP + H+ + phosphate | cytoplasm | - | PPN1 | -
ribonucleoside-triphosphate reductase (GTP) | GTP + H+ + TRX1 → dGTP + H2O + TRX1 disulphide | cytoplasm | - | TRX2 | -
nucleoside-triphosphatase (dGTP) | dGTP + H2O → dGDP + H+ + phosphate | cytoplasm | - | - | -
deoxyguanylate kinase (dGMP:ATP) | ATP + dGMP ⇌ ADP + dGDP | cytoplasm | - | GUK1 | -
nucleoside-diphosphatase (dGDP) | dGDP + H2O → dGMP + H+ + phosphate | cytoplasm | - | - | -
ribonucleotide reductase | ADP + H+ + TRX1 → dADP + H2O + TRX1 disulphide | cytoplasm | - | RNR1 or RNR4 or RNR3 or RNR2 | -
ribonucleotide reductase | ADP + H+ + TRX1 → dADP + H2O + TRX1 disulphide | cytoplasm | - | RNR1 or RNR4 or RNR3 or RNR2 | -
ribonucleotide reductase | GDP + H+ + TRX1 → dGDP + H2O + TRX1 disulphide | cytoplasm | - | RNR1 or RNR4 or RNR3 or RNR2 | -
ribonucleotide reductase | GDP + H+ + TRX1 → dGDP + H2O + TRX1 disulphide | cytoplasm | - | RNR1 or RNR4 or RNR3 or RNR2 | -
xanthine phosphoribosyltransferase | 9H-xanthine + PRPP → diphosphate + xanthosine-5-phosphate | cytoplasm | - | XPT1 | -
5'-nucleotidase (AMP) | AMP + H2O → adenosine + phosphate | cytoplasm | - | - | -
adenosine deaminase | adenosine + H+ + H2O → ammonium + inosine | cytoplasm | - | AAH1 | -
insosine kinase | ATP + inosine → ADP + H+ + IMP | cytoplasm | - | - | -
adenosine kinase | adenosine + ATP → ADP + AMP + H+ | cytoplasm | - | ADO1 | -
adenosine phosphorylase | adenosine + phosphate ⇌ adenine + alpha-D-ribose 1-phosphate(2-) | cytoplasm | - | PNP1 | -
adenine deaminase | adenine + H+ + H2O → ammonium + hypoxanthine | cytoplasm | - | AAH1 | -
hypoxanthine phosphoribosyltransferase (Hypoxanthine) | hypoxanthine + PRPP → diphosphate + IMP | cytoplasm | - | HPT1 | -
adenine phosphoribosyltransferase | adenine + PRPP → AMP + diphosphate | cytoplasm | - | APT2 or APT1 | -
ATP deamination | ATP + H+ + H2O → ammonium + ITP | cytoplasm | - | - | -
nucleoside triphosphatase | H2O + ITP → H+ + IDP + phosphate | cytoplasm | - | YND1 | -
nucleoside diphosphatase | H2O + IDP → H+ + IMP + phosphate | cytoplasm | - | YND1 | -
ADP deamination | ADP + H+ + H2O → ammonium + IDP | cytoplasm | - | - | -
ADP-ribose 1''-phosphate phosphatase (EC 3.1.3.84) (EC 3.2.2.-) ([Protein ADP-ribosylglutamate] hydrolase) | H2O + ADP-D-ribose 1''-phosphate ⇌ phosphate + ADP-ribose | cytoplasm | - | POA1 or PDL32 | -
ADP-ribose pyrophosphatase (EC 3.6.1.13) (ADP-ribose diphosphatase) (ADP-ribose phosphohydrolase) (Adenosine diphosphoribose pyrophosphatase) (ADPR-PPase) | H2O + ADP-ribose ⇌ AMP + 2 H+ + D-ribofuranose 5-phosphate | cytoplasm | - | YSA1 | -
Polyphosphate phosphohydrolase | H2O + polyphosphate ⇌ H+ + 2 phosphate | cytoplasm | - | PPX1 or PPN1 | -
alkaline phosphatase | H2O + guanosine 2'-monophosphate → guanosine + phosphate | cytoplasm | - | - | -
guanosine kinase | ATP + guanosine → ADP + GMP + H+ | cytoplasm | - | - | -
Guanosine 3'-phosphate phosphohydrolase | H2O + 3'-GMP → guanosine + phosphate | cytoplasm | - | - | -
adenosine 3'-phosphate phosphohydrolase | H2O + 3'-AMP → adenosine + phosphate | cytoplasm | - | - | -
Triphosphate phosphohydrolase | H2O + triphosphate → diphosphate + phosphate | cytoplasm | - | PPX1 or PPN1 | -
alkaline phosphatase | adenosine 2'-phosphate + H2O → adenosine + phosphate | cytoplasm | - | - | -

Subsystem: Purine metabolism